Lipoic acid metabolism in Parvularcula bermudensis (strain ATCC BAA-594 / HTCC2503 / KCTC 12087)
Subsystem of Path2Models BMID000000141572, a genome-scale metabolic model of Parvularcula bermudensis (strain ATCC BAA-594 / HTCC2503 / KCTC 12087). It holds 4 reactions and 2 genes.
The model assigns no subsystems; reactions are grouped by the KEGG pathway of their KEGG reaction, so a group may be only a fragment of its pathway. Arrows are two-way because the pipeline did not curate directions.

1. protein N6-(octanoyl)lysine:sulfur sulfurtransferase (MNXR60506_i), EC 2.8.1.8
   2 5'-deoxyadenosine + 2 L-methionine zwitterion + a [lipoyl-carrier protein] N6-lipoyl-L-lysine <-> 2 S-adenosyl-L-methionine + Protein N6-(octanoyl)lysine + 2 a sulfur acceptor  (intracellular)
   Genes: PB2503_12014

2. octanoyl-[acp]:protein N6-octanoyltransferase (MNXR48828_i), EC 2.3.1.181
   apoprotein + octanoyl-[acyl-carrier protein] <-> Protein N6-(octanoyl)lysine + holo-[acyl-carrier protein]  (intracellular)
   Genes: PB2503_07339

3. lipoyl-[acp]:protein N6-lipoyltransferase (MNXR60508_i), EC 2.3.1.181
   holo-[acyl-carrier protein] + a [lipoyl-carrier protein] N6-lipoyl-L-lysine <-> Lipoyl-[acp] + apoprotein  (intracellular)
   Genes: PB2503_07339

4. octanoyl-[acp]:sulfur sulfurtransferase (MNXR60507_i), EC 2.8.1.8
   2 5'-deoxyadenosine + 2 L-methionine zwitterion + Lipoyl-[acp] <-> 2 S-adenosyl-L-methionine + 2 a sulfur acceptor + octanoyl-[acyl-carrier protein]  (intracellular)
   Genes: PB2503_12014

Genes: PB2503_12014, PB2503_07339